Transport, periplasmatic in Escherichia coli KTE65 (part 3 of 6)
Subsystem of AGORA2 Escherichia coli KTE65, a genome-scale metabolic model of Escherichia coli KTE65, version 2.01. It holds 1135 reactions.

reaction | equation | compartment | EC | gene rule | PMID
cerivastatin-M23-glucuronide diffusion extracellular to periplasm | cerivastatin-M23-glucuronide [extracellular space] ⇌ cerivastatin-M23-glucuronide [periplasm] | several | - | - | -
Glucuronate transport in via proton symport cerivastatin-M23-glucuronide, periplasmatic | cerivastatin-M23-glucuronide [periplasm] + proton [periplasm] → cerivastatin-M23-glucuronide [cytosol] + proton [cytosol] | several | - | - | -
Cytidine diffusion extracellular to periplasm | Cytidine [extracellular space] ⇌ Cytidine [periplasm] | several | - | - | -
Cytidine Transport in via Proton Symport, Reversible, periplasmatic | Cytidine [periplasm] + proton [periplasm] ⇌ Cytidine [cytosol] + proton [cytosol] | several | - | - | -
Deaminated Amiodarone Glucuronide (M14) diffusion extracellular to periplasm | Deaminated Amiodarone Glucuronide (M14) [extracellular space] ⇌ Deaminated Amiodarone Glucuronide (M14) [periplasm] | several | - | - | -
Glucuronate transport in via proton symport Deaminated Amiodarone Glucuronide (M14), periplasmatic | Deaminated Amiodarone Glucuronide (M14) [periplasm] + proton [periplasm] → Deaminated Amiodarone Glucuronide (M14) [cytosol] + proton [cytosol] | several | - | - | -
beta-glucuronidase reaction product export Deaminated Amiodarone (M5), periplasmatic | Deaminated Amiodarone (M5) [cytosol] → Deaminated Amiodarone (M5) [periplasm] | several | - | - | -
Deaminated Amiodarone (M5) diffusion extracellular to periplasm | Deaminated Amiodarone (M5) [extracellular space] ⇌ Deaminated Amiodarone (M5) [periplasm] | several | - | - | -
2-deoxyadenosine diffusion extracellular to periplasm | 2-deoxyadenosine [extracellular space] ⇌ 2-deoxyadenosine [periplasm] | several | - | - | -
deoxyadenosine transport in via proton symport reversible, periplasmatic | 2-deoxyadenosine [periplasm] + proton [periplasm] ⇌ 2-deoxyadenosine [cytosol] + proton [cytosol] | several | - | - | -
Diclofenac Acyl Glucuronide diffusion extracellular to periplasm | Diclofenac Acyl Glucuronide [extracellular space] ⇌ Diclofenac Acyl Glucuronide [periplasm] | several | - | - | -
Glucuronate transport in via proton symport Diclofenac Acyl Glucuronide, periplasmatic | Diclofenac Acyl Glucuronide [periplasm] + proton [periplasm] → Diclofenac Acyl Glucuronide [cytosol] + proton [cytosol] | several | - | - | -
beta-glucuronidase reaction product export Diclofenac, periplasmatic | Diclofenac [cytosol] → Diclofenac [periplasm] | several | - | - | -
Diclofenac diffusion extracellular to periplasm | Diclofenac [extracellular space] ⇌ Diclofenac [periplasm] | several | - | - | -
deoxycholic acid diffusion extracellular to periplasm | deoxycholic acid [extracellular space] ⇌ deoxycholic acid [periplasm] | several | - | - | -
Deoxycytidine diffusion extracellular to periplasm | Deoxycytidine [extracellular space] ⇌ Deoxycytidine [periplasm] | several | - | - | -
deoxycytidine transport in via proton symport reversible, periplasmatic | Deoxycytidine [periplasm] + proton [periplasm] ⇌ Deoxycytidine [cytosol] + proton [cytosol] | several | - | - | -
Di-N-Desethylamiodarone Glucuronide Conjugate (DDEA_Glc)  diffusion extracellular to periplasm | Di-N-Desethylamiodarone Glucuronide Conjugate (DDEA_Glc) [extracellular space] ⇌ Di-N-Desethylamiodarone Glucuronide Conjugate (DDEA_Glc) [periplasm] | several | - | - | -
Glucuronate transport in via proton symport Di-N-Desethylamiodarone Glucuronide Conjugate (DDEA_Glc), periplasmatic | Di-N-Desethylamiodarone Glucuronide Conjugate (DDEA_Glc) [periplasm] + proton [periplasm] → Di-N-Desethylamiodarone Glucuronide Conjugate (DDEA_Glc) [cytosol] + proton [cytosol] | several | - | - | -
beta-glucuronidase reaction product export Di-N-Desethylamiodarone (DDEA), periplasmatic | Di-N-Desethylamiodarone (DDEA) [cytosol] → Di-N-Desethylamiodarone (DDEA) [periplasm] | several | - | - | -
Di-N-Desethylamiodarone (DDEA)  diffusion extracellular to periplasm | Di-N-Desethylamiodarone (DDEA) [extracellular space] ⇌ Di-N-Desethylamiodarone (DDEA) [periplasm] | several | - | - | -
Desmethylastemozole Glucuronide diffusion extracellular to periplasm | Desmethylastemozole Glucuronide [extracellular space] ⇌ Desmethylastemozole Glucuronide [periplasm] | several | - | - | -
Glucuronate transport in via proton symport Desmethylastemozole Glucuronide, periplasmatic | Desmethylastemozole Glucuronide [periplasm] + proton [periplasm] → Desmethylastemozole Glucuronide [cytosol] + proton [cytosol] | several | - | - | -
beta-glucuronidase reaction product export Desmethylastemizole, periplasmatic | Desmethylastemizole [cytosol] → Desmethylastemizole [periplasm] | several | - | - | -
Desmethylastemizole diffusion extracellular to periplasm | Desmethylastemizole [extracellular space] ⇌ Desmethylastemizole [periplasm] | several | - | - | -
Gemcitabine diffusion extracellular to periplasm | Gemcitabine [extracellular space] ⇌ Gemcitabine [periplasm] | several | - | - | -
Cytidine Deaminase (Gemcitabine), periplasmatic | Gemcitabine + Water + proton → 2,2-Difluorodeoxyuridine + Ammonium | periplasm | - | - | -
2,2-Difluorodeoxyuridine diffusion extracellular to periplasm | 2,2-Difluorodeoxyuridine [extracellular space] ⇌ 2,2-Difluorodeoxyuridine [periplasm] | several | - | - | -
glycochenodeoxycholate diffusion extracellular to periplasm | glycochenodeoxycholate [extracellular space] ⇌ glycochenodeoxycholate [periplasm] | several | - | - | -
Deoxyguanosine diffusion extracellular to periplasm | Deoxyguanosine [extracellular space] ⇌ Deoxyguanosine [periplasm] | several | - | - | -
deoxyguanosine transport in via proton symport, periplasmatic | Deoxyguanosine [periplasm] + proton [periplasm] → Deoxyguanosine [cytosol] + proton [cytosol] | several | - | - | -
5,6-Dihydro-5-fluorouracil diffusion extracellular to periplasm | 5,6-Dihydro-5-fluorouracil [extracellular space] ⇌ 5,6-Dihydro-5-fluorouracil [periplasm] | several | - | - | -
5,6-Dihydro 5-Fluoro Uracil Transport via Faciliated Diffusion, periplasmatic | 5,6-Dihydro-5-fluorouracil [periplasm] ⇌ 5,6-Dihydro-5-fluorouracil [cytosol] | several | - | - | -
Digoxin 16-Glucuronide diffusion extracellular to periplasm | Digoxin 16-Glucuronide [extracellular space] ⇌ Digoxin 16-Glucuronide [periplasm] | several | - | - | -
Glucuronate transport in via proton symport Digoxin 16-Glucuronide, periplasmatic | Digoxin 16-Glucuronide [periplasm] + proton [periplasm] → Digoxin 16-Glucuronide [cytosol] + proton [cytosol] | several | - | - | -
beta-glucuronidase reaction product export Digoxin, periplasmatic | Digoxin [cytosol] → Digoxin [periplasm] | several | - | - | -
Digoxin diffusion extracellular to periplasm | Digoxin [extracellular space] ⇌ Digoxin [periplasm] | several | - | - | -
Deoxyinosine diffusion extracellular to periplasm | Deoxyinosine [extracellular space] ⇌ Deoxyinosine [periplasm] | several | - | - | -
deoxyinosine transport in via proton symport, periplasmatic | Deoxyinosine [periplasm] + proton [periplasm] → Deoxyinosine [cytosol] + proton [cytosol] | several | - | - | -
Deleobuvir Glucuronide diffusion extracellular to periplasm | Deleobuvir Glucuronide [extracellular space] ⇌ Deleobuvir Glucuronide [periplasm] | several | - | - | -
Glucuronate transport in via proton symport Deleobuvir Glucuronide, periplasmatic | Deleobuvir Glucuronide [periplasm] + proton [periplasm] → Deleobuvir Glucuronide [cytosol] + proton [cytosol] | several | - | - | -
beta-glucuronidase reaction product export Deleobuvir, periplasmatic | Deleobuvir [cytosol] → Deleobuvir [periplasm] | several | - | - | -
Deleobuvir diffusion extracellular to periplasm | Deleobuvir [extracellular space] ⇌ Deleobuvir [periplasm] | several | - | - | -
Dimethylamine diffusion extracellular to periplasm | Dimethylamine [extracellular space] ⇌ Dimethylamine [periplasm] | several | - | - | -
Dimethylamine transport via proton symport, reversible, periplasmatic | Dimethylamine [periplasm] + proton [periplasm] ⇌ Dimethylamine [cytosol] + proton [cytosol] | several | - | - | -
Dimethyl sulfoxide diffusion extracellular to periplasm | Dimethyl sulfoxide [extracellular space] ⇌ Dimethyl sulfoxide [periplasm] | several | - | - | -
Dimethyl sulfide diffusion extracellular to periplasm | Dimethyl sulfide [extracellular space] ⇌ Dimethyl sulfide [periplasm] | several | - | - | -
beta-glucuronidase reaction product export 5-O-Desmethyl Donepezil, periplasmatic | 5-O-Desmethyl Donepezil [cytosol] → 5-O-Desmethyl Donepezil [periplasm] | several | - | - | -
5-O-Desmethyl Donepezil diffusion extracellular to periplasm | 5-O-Desmethyl Donepezil [extracellular space] ⇌ 5-O-Desmethyl Donepezil [periplasm] | several | - | - | -
beta-glucuronidase reaction product export 6-O-Desmethyldonepezil, periplasmatic | 6-O-Desmethyldonepezil [cytosol] → 6-O-Desmethyldonepezil [periplasm] | several | - | - | -
6-O-Desmethyldonepezil diffusion extracellular to periplasm | 6-O-Desmethyldonepezil [extracellular space] ⇌ 6-O-Desmethyldonepezil [periplasm] | several | - | - | -
Donepezil Metabolite M11 diffusion extracellular to periplasm | Donepezil Metabolite M11 [extracellular space] ⇌ Donepezil Metabolite M11 [periplasm] | several | - | - | -
Glucuronate transport in via proton symport Donepezil Metabolite M11, periplasmatic | Donepezil Metabolite M11 [periplasm] + proton [periplasm] → Donepezil Metabolite M11 [cytosol] + proton [cytosol] | several | - | - | -
Donepezil Metabolite M12 diffusion extracellular to periplasm | Donepezil Metabolite M12 [extracellular space] ⇌ Donepezil Metabolite M12 [periplasm] | several | - | - | -
Glucuronate transport in via proton symport Donepezil Metabolite M12, periplasmatic | Donepezil Metabolite M12 [periplasm] + proton [periplasm] → Donepezil Metabolite M12 [cytosol] + proton [cytosol] | several | - | - | -
Donepezil Metabolite M13 diffusion extracellular to periplasm | Donepezil Metabolite M13 [extracellular space] ⇌ Donepezil Metabolite M13 [periplasm] | several | - | - | -
Glucuronate transport in via proton symport Donepezil Metabolite M13, periplasmatic | Donepezil Metabolite M13 [periplasm] + proton [periplasm] → Donepezil Metabolite M13 [cytosol] + proton [cytosol] | several | - | - | -
Donepezil Metabolite M14 diffusion extracellular to periplasm | Donepezil Metabolite M14 [extracellular space] ⇌ Donepezil Metabolite M14 [periplasm] | several | - | - | -
Glucuronate transport in via proton symport Donepezil Metabolite M14, periplasmatic | Donepezil Metabolite M14 [periplasm] + proton [periplasm] → Donepezil Metabolite M14 [cytosol] + proton [cytosol] | several | - | - | -
beta-glucuronidase reaction product export Donepezil Metabolite M9, periplasmatic | Donepezil Metabolite M9 [cytosol] → Donepezil Metabolite M9 [periplasm] | several | - | - | -
Donepezil Metabolite M9 diffusion extracellular to periplasm | Donepezil Metabolite M9 [extracellular space] ⇌ Donepezil Metabolite M9 [periplasm] | several | - | - | -
Etravarine Dihydroxylated Glucuronide diffusion extracellular to periplasm | Etravarine Dihydroxylated Glucuronide [extracellular space] ⇌ Etravarine Dihydroxylated Glucuronide [periplasm] | several | - | - | -
Glucuronate transport in via proton symport Etravarine Dihydroxylated Glucuronide, periplasmatic | Etravarine Dihydroxylated Glucuronide [periplasm] + proton [periplasm] → Etravarine Dihydroxylated Glucuronide [cytosol] + proton [cytosol] | several | - | - | -
beta-glucuronidase reaction product export Etravarine Dihydroxylated (M4  M5  M6), periplasmatic | Etravarine Dihydroxylated (M4, M5, M6) [cytosol] → Etravarine Dihydroxylated (M4, M5, M6) [periplasm] | several | - | - | -
Etravarine Dihydroxylated (M4, M5, M6) diffusion extracellular to periplasm | Etravarine Dihydroxylated (M4, M5, M6) [extracellular space] ⇌ Etravarine Dihydroxylated (M4, M5, M6) [periplasm] | several | - | - | -
Dihydroxyvoriconazole Glucuronide diffusion extracellular to periplasm | Dihydroxyvoriconazole Glucuronide [extracellular space] ⇌ Dihydroxyvoriconazole Glucuronide [periplasm] | several | - | - | -
Glucuronate transport in via proton symport Dihydroxyvoriconazole Glucuronide, periplasmatic | Dihydroxyvoriconazole Glucuronide [periplasm] + proton [periplasm] → Dihydroxyvoriconazole Glucuronide [cytosol] + proton [cytosol] | several | - | - | -
beta-glucuronidase reaction product export Dihydroxyvoriconazole, periplasmatic | Dihydroxyvoriconazole [cytosol] → Dihydroxyvoriconazole [periplasm] | several | - | - | -
Dihydroxyvoriconazole diffusion extracellular to periplasm | Dihydroxyvoriconazole [extracellular space] ⇌ Dihydroxyvoriconazole [periplasm] | several | - | - | -
2-deoxy-D-ribose diffusion extracellular to periplasm | 2-deoxy-D-ribose [extracellular space] ⇌ 2-deoxy-D-ribose [periplasm] | several | - | - | -
Deoxyribose transport via ABC system, periplasmatic | ATP [cytosol] + 2-deoxy-D-ribose [periplasm] + Water [cytosol] → ADP [cytosol] + 2-deoxy-D-ribose [cytosol] + proton [cytosol] + hydrogenphosphate [cytosol] | several | - | - | -
Deoxyuridine diffusion extracellular to periplasm | Deoxyuridine [extracellular space] ⇌ Deoxyuridine [periplasm] | several | - | - | -
deoxyuridine transport in via proton symport, periplasmatic | Deoxyuridine [periplasm] + proton [periplasm] → Deoxyuridine [cytosol] + proton [cytosol] | several | - | - | -
Dextrorphan O-Glucuronide diffusion extracellular to periplasm | Dextrorphan O-Glucuronide [extracellular space] ⇌ Dextrorphan O-Glucuronide [periplasm] | several | - | - | -
Glucuronate transport in via proton symport Dextrorphan O-Glucuronide, periplasmatic | Dextrorphan O-Glucuronide [periplasm] + proton [periplasm] → Dextrorphan O-Glucuronide [cytosol] + proton [cytosol] | several | - | - | -
beta-glucuronidase reaction product export Dextrorphan, periplasmatic | Dextrorphan [cytosol] → Dextrorphan [periplasm] | several | - | - | -
Dextrorphan diffusion extracellular to periplasm | Dextrorphan [extracellular space] ⇌ Dextrorphan [periplasm] | several | - | - | -
Efavirenz Glucuronide diffusion extracellular to periplasm | Efavirenz Glucuronide [extracellular space] ⇌ Efavirenz Glucuronide [periplasm] | several | - | - | -
Glucuronate transport in via proton symport Efavirenz Glucuronide, periplasmatic | Efavirenz Glucuronide [periplasm] + proton [periplasm] → Efavirenz Glucuronide [cytosol] + proton [cytosol] | several | - | - | -
beta-glucuronidase reaction product export Efavirenz, periplasmatic | Efavirenz [cytosol] → Efavirenz [periplasm] | several | - | - | -
Efavirenz diffusion extracellular to periplasm | Efavirenz [extracellular space] ⇌ Efavirenz [periplasm] | several | - | - | -
Eltrombopag Glucuronide (M2) diffusion extracellular to periplasm | Eltrombopag Glucuronide (M2) [extracellular space] ⇌ Eltrombopag Glucuronide (M2) [periplasm] | several | - | - | -
Glucuronate transport in via proton symport Eltrombopag Glucuronide (M2), periplasmatic | Eltrombopag Glucuronide (M2) [periplasm] + proton [periplasm] → Eltrombopag Glucuronide (M2) [cytosol] + proton [cytosol] | several | - | - | -
Eltrombopag M3 (Glucuronide Conjugate) diffusion extracellular to periplasm | Eltrombopag M3 (Glucuronide Conjugate) [extracellular space] ⇌ Eltrombopag M3 (Glucuronide Conjugate) [periplasm] | several | - | - | -
Glucuronate transport in via proton symport Eltrombopag M3 (Glucuronide Conjugate), periplasmatic | Eltrombopag M3 (Glucuronide Conjugate) [periplasm] + proton [periplasm] → Eltrombopag M3 (Glucuronide Conjugate) [cytosol] + proton [cytosol] | several | - | - | -
Eltrombopag M4 (Glucuronide Conjugate) diffusion extracellular to periplasm | Eltrombopag M4 (Glucuronide Conjugate) [extracellular space] ⇌ Eltrombopag M4 (Glucuronide Conjugate) [periplasm] | several | - | - | -
Glucuronate transport in via proton symport Eltrombopag M4 (Glucuronide Conjugate), periplasmatic | Eltrombopag M4 (Glucuronide Conjugate) [periplasm] + proton [periplasm] → Eltrombopag M4 (Glucuronide Conjugate) [cytosol] + proton [cytosol] | several | - | - | -
beta-glucuronidase reaction product export Eltrombopag, periplasmatic | Eltrombopag [cytosol] → Eltrombopag [periplasm] | several | - | - | -
Eltrombopag diffusion extracellular to periplasm | Eltrombopag [extracellular space] ⇌ Eltrombopag [periplasm] | several | - | - | -
17beta-estradiol 3-glucosiduronic acid diffusion extracellular to periplasm | 17beta-estradiol 3-glucosiduronic acid [extracellular space] ⇌ 17beta-estradiol 3-glucosiduronic acid [periplasm] | several | - | - | -
Glucuronate transport in via proton symport estradiol-17-glucuronide, periplasmatic | 17beta-estradiol 3-glucosiduronic acid [periplasm] + proton [periplasm] → 17beta-estradiol 3-glucosiduronic acid [cytosol] + proton [cytosol] | several | - | - | -
beta-glucuronidase reaction product export estradiol, periplasmatic | Estradiol c [cytosol] → Estradiol c [periplasm] | several | - | - | -
estradiol diffusion extracellular to periplasm | Estradiol c [extracellular space] ⇌ Estradiol c [periplasm] | several | - | - | -
16-Glucuronide-estriol diffusion extracellular to periplasm | 16-Glucuronide-estriol [extracellular space] ⇌ 16-Glucuronide-estriol [periplasm] | several | - | - | -
Glucuronate transport in via proton symport estriol-16-glucuronide, periplasmatic | 16-Glucuronide-estriol [periplasm] + proton [periplasm] → 16-Glucuronide-estriol [cytosol] + proton [cytosol] | several | - | - | -
beta-glucuronidase reaction product export estriol, periplasmatic | Estriol c [cytosol] → Estriol c [periplasm] | several | - | - | -
estriol diffusion extracellular to periplasm | Estriol c [extracellular space] ⇌ Estriol c [periplasm] | several | - | - | -
estrone 3-glucosiduronic acid diffusion extracellular to periplasm | estrone 3-glucosiduronic acid [extracellular space] ⇌ estrone 3-glucosiduronic acid [periplasm] | several | - | - | -
Glucuronate transport in via proton symport Estrone-3-glucuronide, periplasmatic | estrone 3-glucosiduronic acid [periplasm] + proton [periplasm] → estrone 3-glucosiduronic acid [cytosol] + proton [cytosol] | several | - | - | -
estrone diffusion extracellular to periplasm | Estrone cytosol [extracellular space] ⇌ Estrone cytosol [periplasm] | several | - | - | -
beta-glucuronidase reaction product export estrone, periplasmatic | Estrone cytosol [cytosol] → Estrone cytosol [periplasm] | several | - | - | -
etha[c] diffusion extracellular to periplasm | Ethanolamine [extracellular space] ⇌ Ethanolamine [periplasm] | several | - | - | -
Ethanolamine transport in via proton symport, periplasmatic | Ethanolamine [periplasm] + proton [periplasm] → Ethanolamine [cytosol] + proton [cytosol] | several | - | - | -
ethanesulfonate diffusion extracellular to periplasm | ethanesulfonate [extracellular space] ⇌ ethanesulfonate [periplasm] | several | - | - | -
ethanesulfonate transport via ABC system, periplasmatic | ATP [cytosol] + ethanesulfonate [periplasm] + Water [cytosol] → ADP [cytosol] + ethanesulfonate [cytosol] + proton [cytosol] + hydrogenphosphate [cytosol] | several | - | - | -
ethanol diffusion extracellular to periplasm | Ethanol [extracellular space] ⇌ Ethanol [periplasm] | several | - | - | -
ethanol reversible transport via proton symport, periplasmatic | Ethanol [periplasm] + proton [periplasm] ⇌ Ethanol [cytosol] + proton [cytosol] | several | - | - | -
Ezetimibe Glucuronide diffusion extracellular to periplasm | Ezetimibe Glucuronide [extracellular space] ⇌ Ezetimibe Glucuronide [periplasm] | several | - | - | -
Glucuronate transport in via proton symport Ezetimibe Glucuronide, periplasmatic | Ezetimibe Glucuronide [periplasm] + proton [periplasm] → Ezetimibe Glucuronide [cytosol] + proton [cytosol] | several | - | - | -
beta-glucuronidase reaction product export Ezetimibe, periplasmatic | Ezetimibe [cytosol] → Ezetimibe [periplasm] | several | - | - | -
Ezetimibe diffusion extracellular to periplasm | Ezetimibe [extracellular space] ⇌ Ezetimibe [periplasm] | several | - | - | -
formaldehyde diffusion extracellular to periplasm | formaldehyde [extracellular space] ⇌ formaldehyde [periplasm] | several | - | - | -
Free Diffusion, periplasmatic | formaldehyde [periplasm] ⇌ formaldehyde [cytosol] | several | - | - | -
5-Fluorocytosine diffusion extracellular to periplasm | 5-Fluorocytosine [extracellular space] ⇌ 5-Fluorocytosine [periplasm] | several | - | - | -
5-fluorocytosine transport via Faciliated Diffusion, periplasmatic | 5-Fluorocytosine [periplasm] ⇌ 5-Fluorocytosine [cytosol] | several | - | - | -
Fe2+ diffusion extracellular to periplasm | Fe2+ [extracellular space] ⇌ Fe2+ [periplasm] | several | - | - | -
iron (II) transport via ABC system, periplasmatic | ATP [cytosol] + Fe2+ [periplasm] + Water [cytosol] → ADP [cytosol] + Fe2+ [cytosol] + proton [cytosol] + hydrogenphosphate [cytosol] | several | - | - | -
Fe3+ diffusion extracellular to periplasm | Fe3+ [extracellular space] ⇌ Fe3+ [periplasm] | several | - | - | -
iron (III) transport via ABC system, periplasmatic | ATP [cytosol] + Fe3+ [periplasm] + Water [cytosol] → ADP [cytosol] + Fe3+ [cytosol] + proton [cytosol] + hydrogenphosphate [cytosol] | several | 3.6.3.30 | - | -
iron III transport, periplasmatic | Fe3+ [periplasm] → Fe3+ [cytosol] | several | - | - | -
Ferrichrome diffusion extracellular to periplasm | Ferrichrome [extracellular space] ⇌ Ferrichrome [periplasm] | several | - | - | -
Ferrichrome transport via ABC module, periplasmatic | ATP [cytosol] + Ferrichrome [periplasm] + Water [cytosol] → ADP [cytosol] + Ferrichrome [cytosol] + proton [cytosol] + hydrogenphosphate [cytosol] | several | 3.6.3.34 | - | -
Folate secretion, periplasmatic | Folate [cytosol] → Folate [periplasm] | several | - | - | -
Folate diffusion extracellular to periplasm | Folate [extracellular space] ⇌ Folate [periplasm] | several | - | - | -
Formate diffusion extracellular to periplasm | Formate [extracellular space] ⇌ Formate [periplasm] | several | - | - | -
formate transport via diffusion, periplasmatic | Formate [periplasm] ⇌ Formate [cytosol] | several | - | - | -
D-Fructuronate diffusion extracellular to periplasm | D-Fructuronate [extracellular space] ⇌ D-Fructuronate [periplasm] | several | - | - | -
D-fructuronate transport via proton symport, reversible, periplasmatic | D-Fructuronate [periplasm] + proton [periplasm] ⇌ D-Fructuronate [cytosol] + proton [cytosol] | several | - | - | -
D-Fructose diffusion extracellular to periplasm | D-Fructose [extracellular space] ⇌ D-Fructose [periplasm] | several | - | - | -
D-fructose transport via PEP:Pyr PTS, periplasmatic | D-Fructose [periplasm] + Phosphoenolpyruvate [cytosol] → D-Fructose 1-phosphate [cytosol] + Pyruvate [cytosol] | several | - | - | -
L-Fucose 1-phosphate diffusion extracellular to periplasm | L-Fucose 1-phosphate [extracellular space] ⇌ L-Fucose 1-phosphate [periplasm] | several | - | - | -
Fucose 1-phosphate transport via phosphate antiport, periplasmatic | L-Fucose 1-phosphate [periplasm] + 2 hydrogenphosphate [cytosol] ⇌ L-Fucose 1-phosphate [cytosol] + 2 hydrogenphosphate [periplasm] | several | - | - | -
Fumarate diffusion extracellular to periplasm | Fumarate [extracellular space] ⇌ Fumarate [periplasm] | several | - | - | -
Fumarate transport via proton symport (2 H), periplasmatic | Fumarate [periplasm] + 2 proton [periplasm] → Fumarate [cytosol] + 2 proton [cytosol] | several | - | - | -
Fumarate transport via diffusion, periplasmatic | Fumarate [cytosol] ⇌ Fumarate [periplasm] | several | - | - | -
fumarate irreversible transport via symport, periplasmatic | Fumarate [periplasm] + proton [periplasm] → Fumarate [cytosol] + proton [cytosol] | several | - | - | -
fluvstatin-glucuronide diffusion extracellular to periplasm | fluvstatin-glucuronide [extracellular space] ⇌ fluvstatin-glucuronide [periplasm] | several | - | - | -
Glucuronate transport in via proton symport fluvstatin-glucuronide, periplasmatic | fluvstatin-glucuronide [periplasm] + proton [periplasm] → fluvstatin-glucuronide [cytosol] + proton [cytosol] | several | - | - | -
des-isopropyl-dihydro-fluvastatin-tetranor-glucuronide diffusion extracellular to periplasm | des-isopropyl-dihydro-fluvastatin-tetranor-glucuronide [extracellular space] ⇌ des-isopropyl-dihydro-fluvastatin-tetranor-glucuronide [periplasm] | several | - | - | -
Glucuronate transport in via proton symport des-isopropyl-dihydro-fluvastatin-tetranor-glucuronide, periplasmatic | des-isopropyl-dihydro-fluvastatin-tetranor-glucuronide [periplasm] + proton [periplasm] → des-isopropyl-dihydro-fluvastatin-tetranor-glucuronide [cytosol] + proton [cytosol] | several | - | - | -
beta-glucuronidase reaction product export des-isopropyl-dihydro-fluvastatin-tetranor, periplasmatic | des-isopropyl-dihydro-fluvastatin-tetranor [cytosol] → des-isopropyl-dihydro-fluvastatin-tetranor [periplasm] | several | - | - | -
des-isopropyl-dihydro-fluvastatin-tetranor diffusion extracellular to periplasm | des-isopropyl-dihydro-fluvastatin-tetranor [extracellular space] ⇌ des-isopropyl-dihydro-fluvastatin-tetranor [periplasm] | several | - | - | -
beta-glucuronidase reaction product export fluvastatin, periplasmatic | fluvastatin [cytosol] → fluvastatin [periplasm] | several | - | - | -
fluvastatin diffusion extracellular to periplasm | fluvastatin [extracellular space] ⇌ fluvastatin [periplasm] | several | - | - | -
D-Glucose 6-phosphate diffusion extracellular to periplasm | D-Glucose 6-phosphate [extracellular space] ⇌ D-Glucose 6-phosphate [periplasm] | several | - | - | -
Glucose-6-phosphate transport via phosphate antiport, periplasmatic | D-Glucose 6-phosphate [periplasm] + 2 hydrogenphosphate [cytosol] → D-Glucose 6-phosphate [cytosol] + 2 hydrogenphosphate [periplasm] | several | - | - | -
D-Galactonate diffusion extracellular to periplasm | D-Galactonate [extracellular space] ⇌ D-Galactonate [periplasm] | several | - | - | -
D-galactonate transport via proton symport, reversible, periplasmatic | D-Galactonate [periplasm] + proton [periplasm] ⇌ D-Galactonate [cytosol] + proton [cytosol] | several | - | - | -
D-Galactarate diffusion extracellular to periplasm | D-Galactarate [extracellular space] ⇌ D-Galactarate [periplasm] | several | - | - | -
galactarate transport in via proton symport, periplasmatic | D-Galactarate [periplasm] + proton [periplasm] ⇌ D-Galactarate [cytosol] + proton [cytosol] | several | - | - | -
galactitol diffusion extracellular to periplasm | galactitol [extracellular space] ⇌ galactitol [periplasm] | several | - | - | -
Galactitol transport via PEP:Pyr PTS, periplasmatic | galactitol [periplasm] + Phosphoenolpyruvate [cytosol] → Galactitol 1-phosphate [cytosol] + Pyruvate [cytosol] | several | - | - | -
galacturonate transport in via proton symport, periplasmatic | D-Galacturonate [cytosol] + proton [cytosol] ⇌ D-Galacturonate [periplasm] + proton [periplasm] | several | - | - | -
D-Galacturonate diffusion extracellular to periplasm | D-Galacturonate [extracellular space] ⇌ D-Galacturonate [periplasm] | several | - | - | -
D-Galactose diffusion extracellular to periplasm | D-Galactose [extracellular space] ⇌ D-Galactose [periplasm] | several | - | - | -
D-galactose transport via ABC system, periplasmatic | ATP [cytosol] + D-Galactose [periplasm] + Water [cytosol] → ADP [cytosol] + D-Galactose [cytosol] + proton [cytosol] + hydrogenphosphate [cytosol] | several | 3.6.3.17 | - | -
Galactose Transport (Uniport), periplasmatic | D-Galactose [periplasm] ⇌ D-Galactose [cytosol] | several | - | - | -
D-Galactose Transport via Proton Symport, periplasmatic | D-Galactose [periplasm] + 2 proton [periplasm] → D-Galactose [cytosol] + 2 proton [cytosol] | several | - | - | -
D-Glucosamine diffusion extracellular to periplasm | D-Glucosamine [extracellular space] ⇌ D-Glucosamine [periplasm] | several | - | - | -
D-glucosamine transport via PEP:Pyr PTS, periplasmatic | D-Glucosamine [periplasm] + Phosphoenolpyruvate [cytosol] → D-Glucosamine 6-phosphate [cytosol] + Pyruvate [cytosol] | several | - | - | -
gamma-butyrobetaine transport, periplasmatic | gamma-butyrobetaine [cytosol] → gamma-butyrobetaine [periplasm] | several | - | - | -
Glycocholate diffusion extracellular to periplasm | glycocholate [extracellular space] ⇌ glycocholate [periplasm] | several | - | - | -
glucuronide-conjugate of 3-methoxy-acetaminophen diffusion extracellular to periplasm | glucuronide-conjugate of 3-methoxy-acetaminophen [extracellular space] ⇌ glucuronide-conjugate of 3-methoxy-acetaminophen [periplasm] | several | - | - | -
Glucuronate transport in via proton symport glucuronide-conjugate of 3-methoxy-acetaminophen, periplasmatic | glucuronide-conjugate of 3-methoxy-acetaminophen [periplasm] + proton [periplasm] → glucuronide-conjugate of 3-methoxy-acetaminophen [cytosol] + proton [cytosol] | several | - | - | -
D-gluconate diffusion extracellular to periplasm | D-gluconate [extracellular space] ⇌ D-gluconate [periplasm] | several | - | - | -
D-gluconate transport via proton symport, reversible, periplasmatic | D-gluconate [periplasm] + proton [periplasm] ⇌ D-gluconate [cytosol] + proton [cytosol] | several | - | - | -
D-glucarate(2-) diffusion extracellular to periplasm | D-glucarate(2-) [extracellular space] ⇌ D-glucarate(2-) [periplasm] | several | - | - | -
glucarate transport in via proton symport, periplasmatic | D-glucarate(2-) [periplasm] + proton [periplasm] ⇌ D-glucarate(2-) [cytosol] + proton [cytosol] | several | - | - | -
D-glucuronate diffusion extracellular to periplasm | D-glucuronate [extracellular space] ⇌ D-glucuronate [periplasm] | several | - | - | -
glucuronate transport in via proton symport, periplasmatic | D-glucuronate [periplasm] + proton [periplasm] ⇌ D-glucuronate [cytosol] + proton [cytosol] | several | - | - | -
D-glucose diffusion extracellular to periplasm | D-glucose [extracellular space] ⇌ D-glucose [periplasm] | several | - | - | -
D-glucose transport via ABC system, periplasmatic | ATP [cytosol] + D-glucose [periplasm] + Water [cytosol] → ADP [cytosol] + D-glucose [cytosol] + proton [cytosol] + hydrogenphosphate [cytosol] | several | 3.6.3.17 | - | -
D-glucose transport via PEP:Pyr PTS, periplasmatic | D-glucose [periplasm] + Phosphoenolpyruvate [cytosol] → D-Glucose 6-phosphate [cytosol] + Pyruvate [cytosol] | several | - | - | -
D-glucose transport in via proton symport, periplasmatic | D-glucose [periplasm] + proton [periplasm] → D-glucose [cytosol] + proton [cytosol] | several | - | - | -
L-glutamine diffusion extracellular to periplasm | L-glutamine [extracellular space] ⇌ L-glutamine [periplasm] | several | - | - | -
L-glutamine transport via ABC system, periplasmatic | ATP [cytosol] + L-glutamine [periplasm] + Water [cytosol] → ADP [cytosol] + L-glutamine [cytosol] + proton [cytosol] + hydrogenphosphate [cytosol] | several | 3.6.3.21 | - | -
L-glutamine reversible transport via proton symport, periplasmatic | L-glutamine [periplasm] + proton [periplasm] ⇌ L-glutamine [cytosol] + proton [cytosol] | several | - | - | -
Galantamine Glucuronide diffusion extracellular to periplasm | Galantamine Glucuronide [extracellular space] ⇌ Galantamine Glucuronide [periplasm] | several | - | - | -
Glucuronate transport in via proton symport Galantamine Glucuronide, periplasmatic | Galantamine Glucuronide [periplasm] + proton [periplasm] → Galantamine Glucuronide [cytosol] + proton [cytosol] | several | - | - | -
beta-glucuronidase reaction product export Galantamine, periplasmatic | Galantamine [cytosol] → Galantamine [periplasm] | several | - | - | -
Galantamine diffusion extracellular to periplasm | Galantamine [extracellular space] ⇌ Galantamine [periplasm] | several | - | - | -
L-glutamate diffusion extracellular to periplasm | L-glutamate [extracellular space] ⇌ L-glutamate [periplasm] | several | - | - | -
L-glutamate transport via ABC system, periplasmatic | ATP [cytosol] + L-glutamate [periplasm] + Water [cytosol] → ADP [cytosol] + L-glutamate [cytosol] + proton [cytosol] + hydrogenphosphate [cytosol] | several | 3.6.3.21 | - | -
L-glutamate transport in via proton symport, periplasmatic | L-glutamate [periplasm] + proton [periplasm] → L-glutamate [cytosol] + proton [cytosol] | several | - | - | -
Major Facilitator (Mfs) Tcdb:2.A.18.6.3, periplasmatic | L-glutamate [periplasm] + Sodium [periplasm] → L-glutamate [cytosol] + Sodium [cytosol] | several | - | - | -
Glycyl-L-asparagine diffusion extracellular to periplasm | Glycyl-L-asparagine [extracellular space] ⇌ Glycyl-L-asparagine [periplasm] | several | - | - | -
Glycyl-L-asparagine transport via ABC system, periplasmatic | ATP [cytosol] + Glycyl-L-asparagine [periplasm] + Water [cytosol] → ADP [cytosol] + Glycyl-L-asparagine [cytosol] + proton [cytosol] + hydrogenphosphate [cytosol] | several | - | - | -
Glycyl-L-aspartate diffusion extracellular to periplasm | Glycyl-L-aspartate [extracellular space] ⇌ Glycyl-L-aspartate [periplasm] | several | - | - | -
Glycyl-L-aspartate transport via ABC system, periplasmatic | ATP [cytosol] + Glycyl-L-aspartate [periplasm] + Water [cytosol] → ADP [cytosol] + Glycyl-L-aspartate [cytosol] + proton [cytosol] + hydrogenphosphate [cytosol] | several | - | - | -
glycine betaine diffusion extracellular to periplasm | glycine betaine [extracellular space] ⇌ glycine betaine [periplasm] | several | - | - | -
Glycine betaine transport via ABC system, periplasmatic | ATP [cytosol] + glycine betaine [periplasm] + Water [cytosol] → ADP [cytosol] + glycine betaine [cytosol] + proton [cytosol] + hydrogenphosphate [cytosol] | several | - | - | -
Glycine betaine transport via proton symport, reversible, periplasmatic | glycine betaine [periplasm] + proton [periplasm] ⇌ glycine betaine [cytosol] + proton [cytosol] | several | - | - | -
Glycerol 3-phosphate diffusion extracellular to periplasm | Glycerol 3-phosphate [extracellular space] ⇌ Glycerol 3-phosphate [periplasm] | several | - | - | -
sn-Glycerol 3-phosphate transport via ABC system, periplasmatic | ATP [cytosol] + Glycerol 3-phosphate [periplasm] + Water [cytosol] → ADP [cytosol] + Glycerol 3-phosphate [cytosol] + proton [cytosol] + hydrogenphosphate [cytosol] | several | 3.6.3.20 | - | -